# Cardiolipin Biosynthesis CL(i-14:0/i-14:0/21:0/i-21:0) (PW402197)

Organism: Homo sapiens
Category: Metabolic

## Reactions among these elements
1. Dihydroxyacetone phosphate + NADH => Glycerol 3-phosphate + NAD; catalysed by Glycerol-3-phosphate dehydrogenase [NAD(+)], cytoplasmic (GPD1)
2. Isotetradecanoyl-CoA + Glycerol 3-phosphate => Coenzyme A + LysoPA(i-14:0/0:0); catalysed by Glycerol-3-phosphate acyltransferase (GPAM)
3. LysoPA(i-14:0/0:0) + Isotetradecanoyl-CoA => PA(i-14:0/i-14:0) + Coenzyme A; catalysed by 1-Acyl-sn-glycerol-3-phosphate acyltransferase epsilon (AGPAT5)
4. Cytidine triphosphate + PA(i-14:0/i-14:0) => Pyrophosphate + CDP-DG(i-14:0/i-14:0); catalysed by Phosphatidate cytidylyltransferase 2 (CDS2)
5. CDP-DG(i-14:0/i-14:0) + Glycerol 3-phosphate => PGP(i-14:0/i-14:0) + Cytidine monophosphate; catalysed by CDP-diacylglycerol--glycerol-3-phosphate 3-phosphatidyltransferase, mitochondrial (PGS1)

## Proteins
Glycerol-3-phosphate dehydrogenase [NAD(+)], cytoplasmic (GPD1, P21695); 1-Acyl-sn-glycerol-3-phosphate acyltransferase epsilon (AGPAT5, Q9NUQ2); Phosphatidate cytidylyltransferase 2 (CDS2, O95674); CDP-diacylglycerol--glycerol-3-phosphate 3-phosphatidyltransferase, mitochondrial (PGS1, Q32NB8); Phosphatidylglycerophosphatase and protein-tyrosine phosphatase 1 (PTPMT1, Q8WUK0); Cardiolipin synthase (CRLS1, Q9UJA2); Glycerol-3-phosphate acyltransferase

## Genes in the diagram
GPAM

## Metabolites
CDP-DG(i-14:0/i-14:0); Coenzyme A; Cytidine monophosphate; Cytidine triphosphate; Dihydroxyacetone phosphate; Glycerol 3-phosphate; Hydrogen Ion; Isotetradecanoyl-CoA; LysoPA(i-14:0/0:0); NAD; NADH; PA(i-14:0/i-14:0); PG(16:0/16:0); PGP(i-14:0/i-14:0); Phosphate; Pyrophosphate; Water

## Description
Cardiolipin (CL) is an important component of the inner mitochondrial membrane where it constitutes about 20% of the total lipid composition. It is essential for the optimal function of numerous enzymes that are involved in mitochondrial energy metabolism (Wikipedia). Cardiolipin biosynthesis occurs mainly in the mitochondria, but there also exists an alternative synthesis route for CDP-diacylglycerol that takes place in the endoplasmic reticulum. This second route may supplement this pathway. All membrane-localized enzymes are coloured dark green in the image. First, dihydroxyacetone phosphate (or glycerone phosphate) from glycolysis is used by the cytosolic enzyme glycerol-3-phosphate dehydrogenase [NAD(+)] to synthesize sn-glycerol 3-phosphate. Second, the mitochondrial outer membrane enzyme glycerol-3-phosphate acyltransferase esterifies an acyl-group to the sn-1 position of sn-glycerol 3-phosphate to form 1-acyl-sn-glycerol 3-phosphate (lysophosphatidic acid or LPA). Third, the enzyme 1-acyl-sn-glycerol-3-phosphate acyltransferase converts LPA into phosphatidic acid (PA or 1,2-diacyl-sn-glycerol 3-phosphate) by esterifying an acyl-group to the sn-2 position of the glycerol backbone. PA is then transferred to the inner mitochondrial membrane to continue cardiolipin synthesis. Fourth, magnesium-dependent phosphatidate cytidylyltransferase catalyzes the conversion of PA into CDP-diacylglycerol. Fifth, CDP-diacylglycerol--glycerol-3-phosphate 3-phosphatidyltransferase synthesizes phosphatidylglycerophosphate (PGP). Sixth, phosphatidylglycerophosphatase and protein-tyrosine phosphatase dephosphorylates PGP to form phosphatidylglycerol (PG). Last, cardiolipin synthase catalyzes the synthesis of cardiolipin by transferring a phosphatidyl group from a second CDP-diacylglycerol to PG. It requires a divalent metal cation cofactor.

## References
PMID 16678169, PMID 21173190, PMID 22409430, PMID 16460752